SRR9205933.asm1 (Gibbons-Lab/2021_microbiome_course_data): Other Amino Acid Metabolism
Organism: an organism or community that the file does not name
3 reactions and 2 genes.
The model file names no subsystems; reactions are grouped by the subsystem or pathway that their identifiers have in BiGG, VMH, KEGG or MetaCyc, so a group may be only a fragment of its pathway.

1. Amidase (AMID4), EC 3.5.1.4
   Acetamide + H2O -> Acetate + Ammonium  (cytosol)
   Genes: k141_12_174
   Rhea 45048, 45049; KEGG R00321; MetaNetX MNXR95815

2. Choline dehydrogenase (CHOLD), EC 1.1.1.1
   Choline + NAD+ -> Betaine aldehyde + H+ + NADH  (cytosol)
   Genes: k141_71_87
   Rhea 33051, 33052; KEGG R08557; MetaNetX MNXR96697

3. NH4OH dissociation (NH4OHDs)
   H+ + Ammonium hydroxide <-> H2O + Ammonium  (cytosol)
   MetaNetX MNXR101949

Genes: k141_12_174, k141_71_87